L-isoleucine biosynthesis IV in an organism or community that the file does not name
Subsystem of Generated by homology with MetaCyc database (JunGeng/Microbiota-D3), a genome-scale metabolic model of an organism or community that the file does not name. It holds 3 reactions and 8 genes.

1. 2,3-dihydroxy-3-methylvalerate hydro-lyase;(R)-2,3-dihydroxy-3-methylpentanoate dehydratase;dihydroxy-acid dehydratase (DIHYDROXYMETVALDEHYDRAT-RXN), EC 4.2.1.9
   (R)-2,3-dihydroxy-3-methylpentanoate → (S)-3-methyl-2-oxopentanoate + H2O  (system)
   Genes: WP_002571664.1 or WP_002575868.1 or WP_002576431.1 or WP_002577324.1
   Rhea 27695; KEGG R05070

2. branched-chain-amino-acid aminotransferase;isoleucine transaminase;L-isoleucine:2-oxoglutarate aminotransferase (BRANCHED-CHAINAMINOTRANSFERILEU-RXN), EC 2.6.1.42
   2-oxoglutarate + L-isoleucine ⇌ (S)-3-methyl-2-oxopentanoate + L-glutamate  (system)
   Genes: WP_002575834.1
   Rhea 24804; KEGG R02199

3. (S)-2-aceto-2-hydroxybutanoate synthase;acetohydroxybutanoate synthase;pyruvate:2-oxobutanoate acetaldehydetransferase (decarboxylating) (ACETOOHBUTSYN-RXN), EC 2.2.1.6
   2-oxobutanoate + H+ + pyruvate → (S)-2-aceto-2-hydroxybutanoate + CO2  (system)
   Genes: WP_002569358.1 or WP_002576446.1 or WP_002577612.1
   Rhea 27655; KEGG R08648

Genes: WP_002571664.1, WP_002575868.1, WP_002576431.1, WP_002577324.1, WP_002575834.1, WP_002569358.1, WP_002576446.1, WP_002577612.1